A KEGG organism pathway
Organism: Drosophila ananassae (Eukaryotes > Animals > Insects > Diptera) (part 3 of 8)
Derived from the reference map by orthology, which does not show that the pathway is active here.

[Reaction sequence 29]
2) [Protein]-S8-aminomethyldihydrolipoyllysine + Tetrahydrofolate <=> Dihydrolipoylprotein + 5,10-Methylenetetrahydrofolate + Ammonia (R04125, EC 2.1.2.10). Catalysed by glycine cleavage system T protein (aminomethyltransferase): 6498623.
3) Dihydrolipoylprotein <=> Lipoylprotein. Dihydrolipoylprotein + NAD+ <=> Lipoylprotein + NADH + H+ (R03815, EC 1.8.1.4). Catalysed by dihydrolipoyl dehydrogenase: 6507206.
4) From the substrate of step 2: Glycine + Tetrahydrofolate <=> Ammonia + 5,10-Methylenetetrahydrofolate. Glycine + Tetrahydrofolate + NAD+ <=> 5,10-Methylenetetrahydrofolate + Ammonia + CO2 + NADH + H+ (R01221, EC 1.4.1.27). Catalysed by glycine cleavage system P protein (glycine dehydrogenase): 6500242; dihydrolipoyl dehydrogenase: 6507206; glycine cleavage system T protein (aminomethyltransferase): 6498623; glycine cleavage system H protein: ppl (6493048).

[Reaction sequence 30]
1) Acetyl-CoA <=> Malonyl-CoA. ATP + Acetyl-CoA + HCO3- <=> ADP + Orthophosphate + Malonyl-CoA (R00742, EC 6.4.1.2). Catalysed by acetyl-CoA carboxylase / biotin carboxylase 1: ACC (6494087).
2) Malonyl-CoA <=> Malonyl-[acyl-carrier protein]. Malonyl-CoA + Acyl-carrier protein <=> CoA + Malonyl-[acyl-carrier protein] (R01626, EC 2.3.1.39, 2.3.1.85). Catalysed by [acyl-carrier-protein] S-malonyltransferase: beg (6492976); fatty acid synthase, animal type: FASN3, FASN2, FASN1.
3) From the substrate of step 1: Acetyl-CoA <=> Acetyl-[acyl-carrier protein]. Acetyl-CoA + Acyl-carrier protein <=> CoA + Acetyl-[acyl-carrier protein] (R01624, EC 2.3.1.85). Catalysed by fatty acid synthase, animal type: FASN3, FASN2, FASN1.
4) Acetyl-[acyl-carrier protein] + Malonyl-[acyl-carrier protein] <=> Acetoacetyl-[acp]. Reaction R04355 (FASN3, FASN2, FASN1, 116655261, 116655265, 116655304, 6500358, 6500359, 6500360), as in step 1 of reaction sequence 1.

[Reaction sequence 31]
1) sn-Glycerol 3-phosphate <=> 1-Acyl-sn-glycerol 3-phosphate. sn-Glycerol 3-phosphate + Acyl-CoA <=> 1-Acyl-sn-glycerol 3-phosphate + CoA (R00851, EC 2.3.1.15). Catalysed by glycerol-3-phosphate O-acyltransferase 1/2: mino (6501634).
2) 1-Acyl-sn-glycerol 3-phosphate <=> Phosphatidate. Phosphatidate + CoA <=> 1-Acyl-sn-glycerol 3-phosphate + Acyl-CoA (R02241, EC 2.3.1.51). Catalysed by lysophosphatidate acyltransferase: Agpat1 (6504072); lysophosphatidic acid acyltransferase / lysophosphatidylinositol acyltransferase: Agpat3 (6493088), Agpat4 (6493089).
3) Phosphatidate <=> 1,2-Diacyl-sn-glycerol. Phosphatidate + H2O <=> 1,2-Diacyl-sn-glycerol + Orthophosphate (R02239, EC 3.1.3.4). Catalysed by phospholipid phosphatase: 6493844, 6493845, 6493846, 6495923; phosphatidate phosphatase LPIN: Lpin (6494071).
4) 1,2-Diacyl-sn-glycerol <=> Triacylglycerol. Triacylglycerol + CoA <=> 1,2-Diacyl-sn-glycerol + Acyl-CoA (R02251, EC 2.3.1.20). Catalysed by diacylglycerol O-acyltransferase 1: mdy (6498181).

[Reaction sequence 32]
1) D-Fructose 6-phosphate <=> D-Glucosamine 6-phosphate. L-Glutamine + D-Fructose 6-phosphate <=> L-Glutamate + D-Glucosamine 6-phosphate (R00768, EC 2.6.1.16). Catalysed by glutamine---fructose-6-phosphate transaminase (isomerizing): Gfat2 (6498925), 6505781.
2) D-Glucosamine 6-phosphate <=> N-Acetyl-D-glucosamine 6-phosphate. Acetyl-CoA + D-Glucosamine 6-phosphate <=> CoA + N-Acetyl-D-glucosamine 6-phosphate (R02058, EC 2.3.1.4). Catalysed by glucosamine-phosphate N-acetyltransferase: Gnpnat (6506011).
3) N-Acetyl-D-glucosamine 6-phosphate <=> N-Acetyl-alpha-D-glucosamine 1-phosphate (R08193, EC 5.4.2.3). Catalysed by phosphoacetylglucosamine mutase: nst (6506642).
4) N-Acetyl-alpha-D-glucosamine 1-phosphate <=> UDP-N-acetyl-alpha-D-glucosamine. UTP + N-Acetyl-alpha-D-glucosamine 1-phosphate <=> Diphosphate + UDP-N-acetyl-alpha-D-glucosamine (R00416, EC 2.7.7.23). Catalysed by UDP-N-acetylglucosamine/UDP-N-acetylgalactosamine diphosphorylase: mmy (6506318).

[Reaction sequence 33]
1) L-Ornithine <=> L-Glutamate 5-semialdehyde. L-Ornithine + 2-Oxoglutarate <=> L-Glutamate 5-semialdehyde + L-Glutamate (R00667, EC 2.6.1.13). Catalysed by ornithine--oxo-acid transaminase: Oat (6507950).
2) L-Glutamate 5-semialdehyde <=> (S)-1-Pyrroline-5-carboxylate. L-Glutamate 5-semialdehyde <=> (S)-1-Pyrroline-5-carboxylate + H2O (R03314). Non-enzymatic.
3) (S)-1-Pyrroline-5-carboxylate <=> L-Proline. L-Proline + NAD+ <=> (S)-1-Pyrroline-5-carboxylate + NADH + H+ (R01248, EC 1.5.1.2). Catalysed by pyrroline-5-carboxylate reductase: P5cr-2 (6499206), P5cr (6501367). Alternatively: L-Proline + NADP+ <=> (S)-1-Pyrroline-5-carboxylate + NADPH + H+ (R01251, EC 1.5.1.2). Catalysed by pyrroline-5-carboxylate reductase: P5cr-2, P5cr.
4) L-Proline <=> (S)-1-Pyrroline-5-carboxylate. L-Proline + Quinone <=> (S)-1-Pyrroline-5-carboxylate + Hydroquinone (R01253, EC 1.5.5.2). Catalysed by proline dehydrogenase: slgA (6503614).

[Reaction sequence 34]
1) C22970 <=> C22971. C22970 + H2O <=> C22971 + Hexadecanoic acid (R13398, EC 3.-.-.-). Catalysed by GPI inositol-deacylase: 6503597.
2) C22971 <=> C22963. C22971 + H2O <=> C22963 + Ethanolamine phosphate (R13399, EC 3.1.-.-). Catalysed by ethanolamine phosphate phosphodiesterase: PGAP5 (6497446).
3) C22963 <=> C22964. C22963 + H2O <=> C22964 + Unsaturated fatty acid (R13394, EC 3.1.1.-). Catalysed by post-GPI attachment to proteins factor 3: PGAP3 (6493929).
4) C22964 <=> C22965. C22964 + Stearoyl-CoA <=> C22965 + CoA (R13396, EC 2.3.1.-). Catalysed by post-GPI attachment to proteins factor 2: PGAP2 (6497641).

[Reaction sequence 35]
1) 3-Phospho-D-glycerate <=> 3-Phosphonooxypyruvate. 3-Phospho-D-glycerate + NAD+ <=> 3-Phosphonooxypyruvate + NADH + H+ (R01513, EC 1.1.1.95). Catalysed by D-3-phosphoglycerate dehydrogenase / 2-oxoglutarate reductase: 6497943.
2) 3-Phosphonooxypyruvate <=> O-Phospho-L-serine. O-Phospho-L-serine + 2-Oxoglutarate <=> 3-Phosphonooxypyruvate + L-Glutamate (R04173, EC 2.6.1.52). Catalysed by phosphoserine aminotransferase: 6499401.
3) O-Phospho-L-serine <=> L-Serine. O-Phospho-L-serine + H2O <=> L-Serine + Orthophosphate (R00582, EC 3.1.3.3). Catalysed by phosphoserine phosphatase: aay (6493563).

[Reaction sequence 36]
1) L-Glutamate <=> 4-Aminobutanoate. L-Glutamate <=> 4-Aminobutanoate + CO2 (R00261, EC 4.1.1.15). Catalysed by glutamate decarboxylase: Gad1 (6507040).
2) 4-Aminobutanoate <=> Succinate semialdehyde. 4-Aminobutanoate + 2-Oxoglutarate <=> Succinate semialdehyde + L-Glutamate (R01648, EC 2.6.1.19). Catalysed by 4-aminobutyrate aminotransferase / (S)-3-amino-2-methylpropionate transaminase: 6493698.
3) Succinate semialdehyde <=> Succinate. Succinate semialdehyde + NAD+ + H2O <=> Succinate + NADH + H+ (R00713, EC 1.2.1.24). Catalysed by succinate-semialdehyde dehydrogenase: Ssadh (6500050).

[Reaction sequence 37]
1) Dimethylallyl diphosphate + Isopentenyl diphosphate <=> Geranyl diphosphate. Dimethylallyl diphosphate + Isopentenyl diphosphate <=> Diphosphate + Geranyl diphosphate (R01658, EC 2.5.1.1). Catalysed by farnesyl diphosphate synthase: Fpps (6495260); geranylgeranyl diphosphate synthase, type III: qm (6507315).
2) Geranyl diphosphate + Isopentenyl diphosphate <=> trans,trans-Farnesyl diphosphate. Geranyl diphosphate + Isopentenyl diphosphate <=> Diphosphate + trans,trans-Farnesyl diphosphate (R02003, EC 2.5.1.10). Catalysed by farnesyl diphosphate synthase: Fpps; geranylgeranyl diphosphate synthase, type III: qm.
3) trans,trans-Farnesyl diphosphate + Isopentenyl diphosphate <=> Geranylgeranyl diphosphate. trans,trans-Farnesyl diphosphate + Isopentenyl diphosphate <=> Diphosphate + Geranylgeranyl diphosphate (R02061, EC 2.5.1.29). Catalysed by geranylgeranyl diphosphate synthase, type III: qm.

[Reaction sequence 38 (genes listed for only part of it)]
1) L-Methionine <=> S-Adenosyl-L-methionine. Orthophosphate + Diphosphate + S-Adenosyl-L-methionine <=> ATP + L-Methionine + H2O (R00177, EC 2.5.1.6). Catalysed by S-adenosylmethionine synthetase: Sam-S (6497680).
2) S-Adenosyl-L-methionine <=> S-Adenosyl-L-homocysteine. Reaction R04858. No gene is listed for this step.
3) S-Adenosyl-L-homocysteine <=> L-Homocysteine. S-Adenosyl-L-homocysteine + H2O <=> Adenosine + L-Homocysteine (R00192, EC 3.13.2.1). Catalysed by adenosylhomocysteinase: 26514623, AhcyL1 (6493113), AhcyL2 (6500700), Ahcy (6503922).
4) L-Serine + L-Homocysteine <=> L-Cystathionine. L-Serine + L-Homocysteine <=> L-Cystathionine + H2O (R01290, EC 4.2.1.22). Catalysed by cystathionine beta-synthase: 6504383.

[Reaction sequence 39]
1) (Gal)2 (GlcA)1 (Xyl)1 (Ser)1 <=> (Gal)2 (GalNAc)1 (GlcA)1 (Xyl)1 (Ser)1. UDP-N-acetyl-D-galactosamine + G00157 <=> UDP + G00158 (R05929, EC 2.4.1.174). Catalysed by chondroitin sulfate N-acetylgalactosaminyltransferase 1/2: Csgalnact (6495632).
2) (Gal)2 (GalNAc)1 (GlcA)1 (Xyl)1 (Ser)1 <=> (Gal)2 (GalNAc)1 (GlcA)2 (Xyl)1 (Ser)1. UDP-D-glucuronate + G00158 <=> UDP + G00159 (R05931, EC 2.4.1.226). Catalysed by chondroitin polymerizing factor: Chpf (6503565); chondroitin sulfate synthase: Chsy (6504914).
3) (Gal)2 (GalNAc)1 (GlcA)2 (Xyl)1 (Ser)1 <=> (Gal)2 (GalNAc)2 (GlcA)2 (Xyl)1 (Ser)1. UDP-N-acetyl-D-galactosamine + G00159 <=> UDP + G00160 (R05932, EC 2.4.1.175). Catalysed by chondroitin polymerizing factor: Chpf; chondroitin sulfate synthase: Chsy.

[Reaction sequence 40]
1) (Gal)2 (GlcA)1 (Xyl)1 (Ser)1 <=> (Gal)2 (GlcA)1 (GlcNAc)1 (Xyl)1 (Ser)1. UDP-N-acetyl-D-glucosamine + G00157 <=> UDP + G00162 (R05930, EC 2.4.1.223). Catalysed by alpha-1,4-N-acetylglucosaminyltransferase EXTL3: botv (6494354).
2) (Gal)2 (GlcA)1 (GlcNAc)1 (Xyl)1 (Ser)1 <=> (Gal)2 (GlcA)2 (GlcNAc)1 (Xyl)1 (Ser)1. UDP-D-glucuronate + G00162 <=> UDP + G00163 (R05935, EC 2.4.1.225). Catalysed by glucuronyl/N-acetylglucosaminyl transferase EXT1: ttv (6496091); glucuronyl/N-acetylglucosaminyl transferase EXT2: sotv (6495892).
3) (Gal)2 (GlcA)2 (GlcNAc)1 (Xyl)1 (Ser)1 <=> (Gal)2 (GlcA)2 (GlcNAc)2 (Xyl)1 (Ser)1. UDP-N-acetyl-D-glucosamine + G00163 <=> UDP + G00164 (R05936, EC 2.4.1.224). Catalysed by alpha-1,4-N-acetylglucosaminyltransferase EXTL3: botv.

[Reaction sequence 41]
1) L-Glutamate <=> L-Glutamyl 5-phosphate. ATP + L-Glutamate <=> ADP + L-Glutamyl 5-phosphate (R00239, EC 2.7.2.11). Catalysed by delta-1-pyrroline-5-carboxylate synthetase: P5CS (6493806).
2) L-Glutamyl 5-phosphate <=> L-Glutamate 5-semialdehyde. L-Glutamate 5-semialdehyde + Orthophosphate + NADP+ <=> L-Glutamyl 5-phosphate + NADPH + H+ (R03313, EC 1.2.1.41). Catalysed by delta-1-pyrroline-5-carboxylate synthetase: P5CS.
3) L-Glutamate 5-semialdehyde <=> (S)-1-Pyrroline-5-carboxylate. L-Glutamate 5-semialdehyde <=> (S)-1-Pyrroline-5-carboxylate + H2O (R03314). Non-enzymatic.
4) (S)-1-Pyrroline-5-carboxylate <=> L-Proline. Reaction R01251 (P5cr-2, P5cr), as in step 3 of reaction sequence 33.

[Reaction sequence 42]
1) alpha-D-Glucose <=> alpha-D-Glucose 6-phosphate. Reaction R01786 (6495471, Hex-t2, Hex-t1, Hex-A), as in step 1 of reaction sequence 5.
2) alpha-D-Glucose 6-phosphate <=> D-Glucose 1-phosphate. D-Glucose 1-phosphate <=> alpha-D-Glucose 6-phosphate (R00959, EC 5.4.2.2). Catalysed by phosphoglucomutase: Pgm1 (6493193), Pgm2a (6495556).
3) D-Glucose 1-phosphate <=> UDP-glucose. UTP + D-Glucose 1-phosphate <=> Diphosphate + UDP-glucose (R00289, EC 2.7.7.9). Catalysed by UTP--glucose-1-phosphate uridylyltransferase: UGP (6506383).

[Reaction sequence 43]
1) Ethanolamine <=> Ethanolamine phosphate. ATP + Ethanolamine <=> ADP + Ethanolamine phosphate (R01468, EC 2.7.1.82). Catalysed by ethanolamine kinase: eas (6501795).
2) Ethanolamine phosphate <=> CDP-ethanolamine. CTP + Ethanolamine phosphate <=> Diphosphate + CDP-ethanolamine (R02038, EC 2.7.7.14). Catalysed by ethanolamine-phosphate cytidylyltransferase: Pect (6498372).
3) CDP-ethanolamine <=> Phosphatidylethanolamine. CDP-ethanolamine + 1,2-Diacyl-sn-glycerol <=> CMP + Phosphatidylethanolamine (R02057, EC 2.7.8.1). Catalysed by ethanolaminephosphotransferase: 6497073, 6505498.

[Reaction sequence 44]
1) Octanoyl-[acp] <=> [Glycine cleavage system H]-N6-octanoyl-L-lysine. Octanoyl-[acp] + Glycine cleavage system H <=> [Glycine cleavage system H]-N6-octanoyl-L-lysine + Acyl-carrier protein (R12428, EC 2.3.1.181). Catalysed by lipoyl(octanoyl) transferase 2: Lipt2 (6499601).
2) [Glycine cleavage system H]-N6-octanoyl-L-lysine <=> Dihydrolipoylprotein. [Glycine cleavage system H]-N6-octanoyl-L-lysine + [Fe-S] cluster scaffold protein carrying a [4Fe-4S]2+ cluster + 2 S-Adenosyl-L-methionine + 2 Reduced [2Fe-2S] ferredoxin + 8 H+ <=> Dihydrolipoylprotein + [Fe-S] cluster scaffold protein + 2 Hydrogen sulfide + 4 Fe2+ + 2 L-Methionine + 2 5'-Deoxyadenosine + 2 Oxidized [2Fe-2S] ferredoxin (R12424, EC 2.8.1.8). Catalysed by lipoyl synthase: Las (6506768).
3) Dihydrolipoylprotein <=> Enzyme N6-(dihydrolipoyl)lysine. Dihydrolipoylprotein + Lipoyl-carrier protein E2 <=> Glycine cleavage system H + Enzyme N6-(dihydrolipoyl)lysine (R12432, EC 2.3.1.204). Catalysed by lipoyltransferase 1: Lipt1 (6495037).

[Reaction sequence 45]
1) D-Mannose <=> D-Mannose 6-phosphate. ATP + D-Mannose <=> ADP + D-Mannose 6-phosphate (R01326, EC 2.7.1.1). Catalysed by hexokinase: 6495471, Hex-t2, Hex-t1, Hex-A.
2) D-Mannose 6-phosphate <=> D-Mannose 1-phosphate (R01818, EC 5.4.2.8). Catalysed by phosphomannomutase: Pmm2 (6507318).
3) D-Mannose 1-phosphate <=> GDP-mannose. GTP + D-Mannose 1-phosphate <=> Diphosphate + GDP-mannose (R00885, EC 2.7.7.13). Catalysed by mannose-1-phosphate guanylyltransferase: Gmppa (6496219), Gmppb (6501678).

[Reaction sequence 46]
1) L-Arginine <=> L-Ornithine. L-Arginine + H2O <=> L-Ornithine + Urea (R00551, EC 3.5.3.1). Catalysed by arginase: arg (6504609).
2) L-Ornithine <=> Putrescine. L-Ornithine <=> Putrescine + CO2 (R00670, EC 4.1.1.17). Catalysed by ornithine decarboxylase: 6496492.

[Reaction sequence 47]
1) L-Glutamate <=> gamma-L-Glutamyl-L-cysteine. ATP + L-Glutamate + L-Cysteine <=> ADP + Orthophosphate + gamma-L-Glutamyl-L-cysteine (R00894, EC 6.3.2.2). Catalysed by glutamate---cysteine ligase catalytic subunit: Gclc (6502253); glutamate---cysteine ligase regulatory subunit: Gclm (6500781).
2) gamma-L-Glutamyl-L-cysteine <=> Glutathione. ATP + gamma-L-Glutamyl-L-cysteine + Glycine <=> ADP + Orthophosphate + Glutathione (R00497, EC 6.3.2.3). Catalysed by glutathione synthase: Gss2 (6502120).

[Reaction sequence 48]
1) Sphingosine <=> Sphingosine 1-phosphate. Sphingosine + ATP <=> Sphingosine 1-phosphate + ADP (R01926, EC 2.7.1.91). Catalysed by sphingosine kinase: Sk1 (6505204), Sk2 (6506895).
2) Sphingosine 1-phosphate <=> Ethanolamine phosphate. Sphingosine 1-phosphate <=> Ethanolamine phosphate + Hexadecenal (R06516, EC 4.1.2.27). Catalysed by sphinganine-1-phosphate aldolase: Sply (6496265).

[Reaction sequence 49]
1) Starch <=> D-Glucose 1-phosphate. Starch + Orthophosphate <=> Amylose + D-Glucose 1-phosphate (R02111, EC 2.4.1.1). Catalysed by glycogen phosphorylase: 6497423; glycogen debranching enzyme: 6495657.
2) D-Glucose 1-phosphate <=> D-Glucose 6-phosphate (R08639, EC 5.4.2.2). Catalysed by phosphoglucomutase: Pgm1, Pgm2a.

[Reaction sequence 50]
1) GDP-mannose <=> GDP-4-dehydro-6-deoxy-D-mannose. GDP-mannose <=> GDP-4-dehydro-6-deoxy-D-mannose + H2O (R00888, EC 4.2.1.47). Catalysed by GDPmannose 4,6-dehydratase: Gmd (6504210).
2) GDP-4-dehydro-6-deoxy-D-mannose <=> GDP-L-fucose. GDP-L-fucose + NADP+ <=> GDP-4-dehydro-6-deoxy-D-mannose + NADPH + H+ (R05692, EC 1.1.1.271). Catalysed by GDP-L-fucose synthase: Gmer (6494184).

[Reaction sequence 51 (genes listed for only part of it)]
1) Dolichyl phosphate <=> N-Acetyl-D-glucosaminyldiphosphodolichol. UDP-N-acetyl-alpha-D-glucosamine + Dolichyl phosphate <=> UMP + N-Acetyl-D-glucosaminyldiphosphodolichol (R05969, EC 2.7.8.15). Catalysed by UDP-N-acetylglucosamine--dolichyl-phosphate N-acetylglucosaminephosphotransferase: Alg7 (6497051).
2) N-Acetyl-D-glucosaminyldiphosphodolichol <=> N,N'-Chitobiosyldiphosphodolichol. UDP-N-acetyl-D-glucosamine + N-Acetyl-D-glucosaminyldiphosphodolichol <=> UDP + N,N'-Chitobiosyldiphosphodolichol (R05970, EC 2.4.1.141). Catalysed by beta-1,4-N-acetylglucosaminyltransferase: Alg14 (6504576).
3) N,N'-Chitobiosyldiphosphodolichol <=> (GlcNAc)2 (Man)1 (PP-Dol)1. GDP-D-mannose + N,N'-Chitobiosyldiphosphodolichol <=> GDP + G00003 (R05972, EC 2.4.1.142). Catalysed by beta-1,4-mannosyltransferase: Alg1 (6501027).
4) (GlcNAc)2 (Man)1 (PP-Dol)1 <=> (GlcNAc)2 (Man)2 (PP-Dol)1. GDP-D-mannose + G00003 <=> GDP + G00004 (R05973, EC 2.4.1.132). Catalysed by alpha-1,3/alpha-1,6-mannosyltransferase: Alg2 (6506901).
5) (GlcNAc)2 (Man)2 (PP-Dol)1 <=> (GlcNAc)2 (Man)3 (PP-Dol)1. GDP-D-mannose + G00004 <=> GDP + G00005 (R06238, EC 2.4.1.257). Catalysed by alpha-1,3/alpha-1,6-mannosyltransferase: Alg2.
6) (GlcNAc)2 (Man)3 (PP-Dol)1 <=> (GlcNAc)2 (Man)4 (PP-Dol)1. G00005 + GDP-D-mannose <=> G10526 + GDP (R06127, EC 2.4.1.131). Catalysed by alpha-1,2-mannosyltransferase: Alg11 (26513893).
7) (GlcNAc)2 (Man)4 (PP-Dol)1 <=> (GlcNAc)2 (Man)5 (PP-Dol)1. G10526 + GDP-D-mannose <=> G00006 + GDP (R06128, EC 2.4.1.131). Catalysed by alpha-1,2-mannosyltransferase: Alg11.
8) (GlcNAc)2 (Man)5 (PP-Dol)1 <=> (GlcNAc)2 (Man)6 (PP-Dol)1. Dolichyl phosphate D-mannose + G00006 <=> Dolichyl phosphate + G10595 (R06258, EC 2.4.1.258). Catalysed by alpha-1,3-mannosyltransferase: Alg3 (6494688).
9) (GlcNAc)2 (Man)6 (PP-Dol)1 <=> (GlcNAc)2 (Man)7 (PP-Dol)1. Dolichyl phosphate D-mannose + G10595 <=> Dolichyl phosphate + G10596 (R06259, EC 2.4.1.259). Catalysed by alpha-1,2-mannosyltransferase: Alg9 (6500334).
10) (GlcNAc)2 (Man)7 (PP-Dol)1 <=> (GlcNAc)2 (Man)8 (PP-Dol)1. Dolichyl phosphate D-mannose + G10596 <=> Dolichyl phosphate + G10597 (R06260, EC 2.4.1.260). Catalysed by alpha-1,6-mannosyltransferase: Alg12 (6505681).
11) (GlcNAc)2 (Man)8 (PP-Dol)1 <=> (GlcNAc)2 (Man)9 (PP-Dol)1. Dolichyl phosphate D-mannose + G10597 <=> Dolichyl phosphate + G00007 (R06261, EC 2.4.1.261). Catalysed by alpha-1,2-mannosyltransferase: Alg9.
12) From the substrate of step 1: Dolichyl phosphate <=> Dolichyl beta-D-glucosyl phosphate. UDP-glucose + Dolichyl phosphate <=> UDP + Dolichyl beta-D-glucosyl phosphate (R01005, EC 2.4.1.117). Catalysed by dolichyl-phosphate beta-glucosyltransferase: wol (6498080).
13) Dolichyl beta-D-glucosyl phosphate + (GlcNAc)2 (Man)9 (PP-Dol)1 <=> (Glc)1 (GlcNAc)2 (Man)9 (PP-Dol)1. Reaction R06262. No gene is listed for this step.
14) (Glc)1 (GlcNAc)2 (Man)9 (PP-Dol)1 <=> (Glc)2 (GlcNAc)2 (Man)9 (PP-Dol)1. Dolichyl D-glucosyl phosphate + G10598 <=> Dolichyl phosphate + G10599 (R06263, EC 2.4.1.265). Catalysed by alpha-1,3-glucosyltransferase: xit (6503850).
15) (Glc)2 (GlcNAc)2 (Man)9 (PP-Dol)1 <=> (Glc)3 (GlcNAc)2 (Man)9 (PP-Dol)1. Dolichyl D-glucosyl phosphate + G10599 <=> Dolichyl phosphate + G00008 (R06264, EC 2.4.1.256). Catalysed by alpha-1,2-glucosyltransferase: Alg10 (6507873).

[Reaction sequence 52 (genes listed for only part of it)]
1) beta-D-Glucose 6-phosphate <=> D-Glucono-1,5-lactone 6-phosphate. beta-D-Glucose 6-phosphate + NADP+ <=> D-Glucono-1,5-lactone 6-phosphate + NADPH + H+ (R02736, EC 1.1.1.363, 1.1.1.49). Catalysed by glucose-6-phosphate 1-dehydrogenase: 6497734, Zw (6503128). Alternatively: beta-D-Glucose 6-phosphate + NAD+ <=> D-Glucono-1,5-lactone 6-phosphate + NADH + H+ (R10907, EC 1.1.1.363). Catalysed by glucose-6-phosphate 1-dehydrogenase: 6497734, Zw.
2) D-Glucono-1,5-lactone 6-phosphate <=> 6-Phospho-D-gluconate. Reaction R02035. No gene is listed for this step.
3) 6-Phospho-D-gluconate <=> D-Ribulose 5-phosphate. 6-Phospho-D-gluconate + NADP+ <=> D-Ribulose 5-phosphate + CO2 + NADPH + H+ (R01528, EC 1.1.1.44). Catalysed by 6-phosphogluconate dehydrogenase: Pgd (6504145). Alternatively: 6-Phospho-D-gluconate + NAD+ <=> D-Ribulose 5-phosphate + CO2 + NADH + H+ (R10221, EC 1.1.1.343). Catalysed by 6-phosphogluconate dehydrogenase: Pgd.
4) D-Ribulose 5-phosphate <=> D-Xylulose 5-phosphate. Reaction R01529 (Rpe), as in step 4 of reaction sequence 20.
5) From the product of step 3: D-Ribulose 5-phosphate <=> D-Ribose 5-phosphate. Reaction R01056 (Rpi), as in step 5 of reaction sequence 20.
6) D-Ribose 5-phosphate + D-Xylulose 5-phosphate <=> Sedoheptulose 7-phosphate + D-Glyceraldehyde 3-phosphate. Reaction R01641 (6493691, 6501226), as in step 3 of reaction sequence 20.
7) Sedoheptulose 7-phosphate + D-Glyceraldehyde 3-phosphate <=> D-Erythrose 4-phosphate + D-Fructose 6-phosphate. Reaction R08575 (Taldo), as in step 2 of reaction sequence 20.
8) D-Erythrose 4-phosphate + D-Xylulose 5-phosphate <=> D-Fructose 6-phosphate + D-Glyceraldehyde 3-phosphate. Reaction R01067 (6493691, 6501226), as in step 1 of reaction sequence 20.
9) D-Fructose 6-phosphate <=> alpha-D-Glucose 6-phosphate. Reaction R13199 (Pgi), as in step 2 of reaction sequence 5.
10) alpha-D-Glucose 6-phosphate <=> beta-D-Glucose 6-phosphate (R02739, EC 5.1.3.15, 5.3.1.9). Catalysed by glucose-6-phosphate 1-epimerase: 6504365; glucose-6-phosphate isomerase: Pgi.

[Reaction sequence 53 (genes listed for only part of it)]
1) D-Ribulose 1,5-bisphosphate <=> 2-Phosphoglycolate + 3-Phospho-D-glycerate. Reaction R03140. No gene is listed for this step.
2) 2-Phosphoglycolate <=> Glycolate. 2-Phosphoglycolate + H2O <=> Glycolate + Orthophosphate (R01334, EC 3.1.3.18). Catalysed by phosphoglycolate phosphatase: 6507857, 6507858.
3) Glycolate + Oxygen <=> Glyoxylate + Hydrogen peroxide (R00475, EC 1.1.3.15). Catalysed by (S)-2-hydroxy-acid oxidase: Hao (6496618).
4) Hydrogen peroxide => Oxygen. 2 Hydrogen peroxide <=> Oxygen + 2 H2O (R00009, EC 1.11.1.6). Catalysed by catalase: 6498348, 6506282.
5) From the product of step 3: Glyoxylate + L-Glutamate <=> 2-Oxoglutarate + Glycine. Glycine + 2-Oxoglutarate <=> Glyoxylate + L-Glutamate (R00372, EC 2.6.1.44). Catalysed by alanine-glyoxylate transaminase / (R)-3-amino-2-methylpropionate-pyruvate transaminase: 6506089; alanine-glyoxylate transaminase / serine-glyoxylate transaminase / serine-pyruvate transaminase: Agxt (6504925).
  Alternative to step 5: Glyoxylate <=> Glycine. L-Alanine + Glyoxylate <=> Pyruvate + Glycine (R00369, EC 2.6.1.44). Catalysed by alanine-glyoxylate transaminase / (R)-3-amino-2-methylpropionate-pyruvate transaminase: 6506089; alanine-glyoxylate transaminase / serine-glyoxylate transaminase / serine-pyruvate transaminase: Agxt.
6) Glycine <=> L-Serine. Reaction R00945 (Shmt), as in step 1 of reaction sequence 18.
7) L-Serine + Glyoxylate <=> Hydroxypyruvate + Glycine (R00588, EC 2.6.1.45). Catalysed by alanine-glyoxylate transaminase / serine-glyoxylate transaminase / serine-pyruvate transaminase: Agxt.
8) Hydroxypyruvate <=> D-Glycerate. D-Glycerate + NAD+ <=> Hydroxypyruvate + NADH + H+ (R01388, EC 1.1.1.81). Catalysed by glyoxylate/hydroxypyruvate reductase: 6499141. Alternatively: D-Glycerate + NADP+ <=> Hydroxypyruvate + NADPH + H+ (R01392, EC 1.1.1.79, 1.1.1.81). Catalysed by glyoxylate/hydroxypyruvate reductase: 6499141.
9) D-Glycerate <=> 3-Phospho-D-glycerate. Reaction R01514. No gene is listed for this step.
10) From the product of step 7: Glycine <=> Ammonia. Reaction R01221 (6500242, 6507206, 6498623, ppl), as in step 4 of reaction sequence 29.

[Reaction sequence 54 (genes listed for only part of it)]
1) L-Lysine <=> N6-(L-1,3-Dicarboxypropyl)-L-lysine. N6-(L-1,3-Dicarboxypropyl)-L-lysine + NADP+ + H2O <=> L-Lysine + 2-Oxoglutarate + NADPH + H+ (R00716, EC 1.5.1.8). Catalysed by alpha-aminoadipic semialdehyde synthase: LKRSDH (6505494).
2) N6-(L-1,3-Dicarboxypropyl)-L-lysine <=> L-2-Aminoadipate 6-semialdehyde. N6-(L-1,3-Dicarboxypropyl)-L-lysine + NAD+ + H2O <=> L-Glutamate + L-2-Aminoadipate 6-semialdehyde + NADH + H+ (R02313, EC 1.5.1.9). Catalysed by alpha-aminoadipic semialdehyde synthase: LKRSDH.
3) L-2-Aminoadipate 6-semialdehyde <=> L-2-Aminoadipate. L-2-Aminoadipate 6-semialdehyde + NAD+ + H2O <=> L-2-Aminoadipate + NADH + H+ (R03102, EC 1.2.1.31). Catalysed by aldehyde dehydrogenase family 7 member A1: Aldh7A1 (6493640). Alternatively: L-2-Aminoadipate 6-semialdehyde + NADP+ + H2O <=> L-2-Aminoadipate + NADPH + H+ (R03103, EC 1.2.1.31). Catalysed by aldehyde dehydrogenase family 7 member A1: Aldh7A1.
4) L-2-Aminoadipate <=> 2-Oxoadipate. Reaction R01939. No gene is listed for this step.
5) 2-Oxoadipate + Enzyme N6-(lipoyl)lysine => [Dihydrolipoyllysine-residue succinyltransferase] S-glutaryldihydrolipoyllysine. 2-Oxoadipate + Enzyme N6-(lipoyl)lysine <=> [Dihydrolipoyllysine-residue succinyltransferase] S-glutaryldihydrolipoyllysine + CO2 (R01940, EC 1.2.4.-). Catalysed by 2-oxoadipate dehydrogenase E1 component: 6501192. Alternatively: 2-Oxoadipate + Thiamin diphosphate <=> 4-Carboxy-1-hydroxybutyryl-ThPP + CO2 (R13166, EC 1.2.4.-). Catalysed by 2-oxoadipate dehydrogenase E1 component: 6501192. Then: 4-Carboxy-1-hydroxybutyryl-ThPP + Enzyme N6-(lipoyl)lysine <=> [Dihydrolipoyllysine-residue succinyltransferase] S-glutaryldihydrolipoyllysine + Thiamin diphosphate (R13167, EC 1.2.4.-). Catalysed by 2-oxoadipate dehydrogenase E1 component: 6501192.
6) [Dihydrolipoyllysine-residue succinyltransferase] S-glutaryldihydrolipoyllysine => Glutaryl-CoA. Glutaryl-CoA + Enzyme N6-(dihydrolipoyl)lysine <=> CoA + [Dihydrolipoyllysine-residue succinyltransferase] S-glutaryldihydrolipoyllysine (R02571, EC 2.3.1.61). Catalysed by 2-oxoglutarate dehydrogenase E2 component (dihydrolipoamide succinyltransferase): 6499648.
  Alternative to steps 5-6: 2-Oxoadipate <=> Glutaryl-CoA. 2-Oxoadipate + CoA + NAD+ <=> Glutaryl-CoA + CO2 + NADH + H+ (R01933, EC 1.2.1.-). Catalysed by dihydrolipoyl dehydrogenase: 6507206; 2-oxoglutarate dehydrogenase E2 component (dihydrolipoamide succinyltransferase): 6499648; 2-oxoadipate dehydrogenase E1 component: 6501192.
7) New starting compound: Enzyme N6-(dihydrolipoyl)lysine <=> Enzyme N6-(lipoyl)lysine. Reaction R07618 (6507206), as in step 6 of reaction sequence 4.
8) From the product of step 6: Glutaryl-CoA <=> Crotonoyl-CoA. Glutaryl-CoA + Electron-transferring flavoprotein <=> Crotonoyl-CoA + Reduced electron-transferring flavoprotein + CO2 (R02488, EC 1.3.8.6). Catalysed by glutaryl-CoA dehydrogenase: 6498508.
9) Crotonoyl-CoA <=> (S)-3-Hydroxybutanoyl-CoA. Reaction R03026 (Echs1, Mtpalpha), as in step 26 of reaction sequence 2.
10) (S)-3-Hydroxybutanoyl-CoA <=> Acetoacetyl-CoA. Reaction R01975. No gene is listed for this step.

[Reaction sequence 55 (genes listed for only part of it)]
1) L-Methionine <=> S-Adenosyl-L-methionine. Reaction R00177 (Sam-S), as in step 1 of reaction sequence 38.
2) S-Adenosyl-L-methionine <=> S-Adenosylmethioninamine. S-Adenosyl-L-methionine + H+ <=> S-Adenosylmethioninamine + CO2 (R00178, EC 4.1.1.50). Catalysed by S-adenosylmethionine decarboxylase: SamDC (6498573).
3) S-Adenosylmethioninamine <=> 5'-Methylthioadenosine. S-Adenosylmethioninamine + Putrescine <=> 5'-Methylthioadenosine + Spermidine (R01920, EC 2.5.1.16). Catalysed by spermidine synthase: SpdS (6498978).
4) 5'-Methylthioadenosine <=> 5-Methylthio-D-ribose. Reaction R01401. No gene is listed for this step.
5) 5-Methylthio-D-ribose <=> S-Methyl-5-thio-D-ribose 1-phosphate. Reaction R04143. No gene is listed for this step.
  Alternative to steps 4-5: 5'-Methylthioadenosine <=> S-Methyl-5-thio-D-ribose 1-phosphate. 5'-Methylthioadenosine + Orthophosphate <=> Adenine + S-Methyl-5-thio-D-ribose 1-phosphate (R01402, EC 2.4.2.28). Catalysed by 5'-methylthioadenosine phosphorylase: 6495962, 6499217.
6) S-Methyl-5-thio-D-ribose 1-phosphate <=> S-Methyl-5-thio-D-ribulose 1-phosphate (R04420, EC 5.3.1.23). Catalysed by methylthioribose-1-phosphate isomerase: 6499981.
7) S-Methyl-5-thio-D-ribulose 1-phosphate <=> 2,3-Diketo-5-methylthiopentyl-1-phosphate. S-Methyl-5-thio-D-ribulose 1-phosphate <=> 2,3-Diketo-5-methylthiopentyl-1-phosphate + H2O (R07392, EC 4.2.1.109). Catalysed by methylthioribulose-1-phosphate dehydratase: 6505257.
8) 2,3-Diketo-5-methylthiopentyl-1-phosphate <=> 2-Hydroxy-3-keto-5-methylthiopentenyl-1-phosphate. Reaction R07393. No gene is listed for this step.
9) 2-Hydroxy-3-keto-5-methylthiopentenyl-1-phosphate <=> 1,2-Dihydroxy-5-(methylthio)pent-1-en-3-one. Reaction R07394. No gene is listed for this step.
10) 1,2-Dihydroxy-5-(methylthio)pent-1-en-3-one <=> 4-Methylthio-2-oxobutanoic acid. 1,2-Dihydroxy-5-(methylthio)pent-1-en-3-one + Oxygen <=> 4-Methylthio-2-oxobutanoic acid + Formate (R07364, EC 1.13.11.54). Catalysed by 1,2-dihydroxy-3-keto-5-methylthiopentene dioxygenase: Adi1 (6493474).
11) 4-Methylthio-2-oxobutanoic acid <=> L-Methionine. 4-Methylthio-2-oxobutanoic acid + L-Glutamate <=> L-Methionine + 2-Oxoglutarate (R07396, EC 2.6.1.5). Catalysed by tyrosine aminotransferase: Tat.

[Reaction sequence 56]
1) L-Glutamine <=> Carbamoyl phosphate. 2 ATP + L-Glutamine + HCO3- + H2O <=> 2 ADP + Orthophosphate + L-Glutamate + Carbamoyl phosphate (R00575, EC 6.3.5.5). Catalysed by carbamoyl-phosphate synthase / aspartate carbamoyltransferase / dihydroorotase: rudimentary (6504506).
2) Carbamoyl phosphate <=> N-Carbamoyl-L-aspartate. Carbamoyl phosphate + L-Aspartate <=> Orthophosphate + N-Carbamoyl-L-aspartate (R01397, EC 2.1.3.2). Catalysed by carbamoyl-phosphate synthase / aspartate carbamoyltransferase / dihydroorotase: rudimentary.
3) N-Carbamoyl-L-aspartate <=> (S)-Dihydroorotate. (S)-Dihydroorotate + H2O <=> N-Carbamoyl-L-aspartate (R01993, EC 3.5.2.3). Catalysed by carbamoyl-phosphate synthase / aspartate carbamoyltransferase / dihydroorotase: rudimentary.
4) (S)-Dihydroorotate <=> Orotate. (S)-Dihydroorotate + Quinone <=> Orotate + Hydroquinone (R01868, EC 1.3.5.2). Catalysed by dihydroorotate dehydrogenase: Dhod (6499127).
5) Orotate + 5-Phospho-alpha-D-ribose 1-diphosphate <=> Orotidine 5'-phosphate. Orotidine 5'-phosphate + Diphosphate <=> Orotate + 5-Phospho-alpha-D-ribose 1-diphosphate (R01870, EC 2.4.2.10). Catalysed by uridine monophosphate synthetase: r-l (6501294).
6) Orotidine 5'-phosphate <=> UMP. Orotidine 5'-phosphate <=> UMP + CO2 (R00965, EC 4.1.1.23). Catalysed by uridine monophosphate synthetase: r-l.

[Reaction sequence 57 (genes listed for only part of it)]
1) Propanoyl-CoA <=> Propenoyl-CoA. Electron-transferring flavoprotein + Propanoyl-CoA <=> Reduced electron-transferring flavoprotein + Propenoyl-CoA (R04432, EC 1.3.8.1). Catalysed by butyryl-CoA dehydrogenase: Arc42, 6500522. Alternatively: Propanoyl-CoA + Oxygen <=> Propenoyl-CoA + Hydrogen peroxide (R12356, EC 1.3.3.6). Catalysed by acyl-CoA oxidase: 26515091, ACOX1, 6495660, 6495661, Acox57D-d, 6498010, Acox3, 6504091.
2) Propenoyl-CoA <=> 3-Hydroxypropionyl-CoA. 3-Hydroxypropionyl-CoA <=> Propenoyl-CoA + H2O (R03045, EC 4.2.1.17). Catalysed by enoyl-CoA hydratase: Echs1; enoyl-CoA hydratase / long-chain 3-hydroxyacyl-CoA dehydrogenase: Mtpalpha.
3) 3-Hydroxypropionyl-CoA <=> 3-Hydroxypropanoate. 3-Hydroxypropanoate + CoA <=> 3-Hydroxypropionyl-CoA + H2O (R03158, EC 3.1.2.4). Catalysed by 3-hydroxyisobutyryl-CoA hydrolase: Hibch (6505648).
4) 3-Hydroxypropanoate <=> 3-Oxopropanoate. Reaction R01608. No gene is listed for this step.

This pathway is Metabolic pathways - Drosophila ananassae.
KEGG pathway dan01100
